Bile acid metabolism in Salmonella enterica subsp enterica serovar Agona str 03 O 05
Subsystem of AGORA2 Salmonella enterica subsp enterica serovar Agona str 03 O 05, a genome-scale metabolic model of Salmonella enterica subsp enterica serovar Agona str 03 O 05, version 2.01. It holds 3 reactions and 2 genes.

1. Glycodeoxycholate hydrolysis by bile salt hydrolase (EC 3.5.1.24), periplasmatic (GDCABSHepp)
   Glycodeoxycholic Acid + H2O -> deoxycholic acid + Glycine + H+  (periplasm)

2. rxn03289 (HC01459OR)
   3alpha,7alpha,12alpha,24-Tetrahydroxy-5beta-cholestanoyl-CoA + NAD+ <-> 3alpha,7alpha,12alpha-trihydroxy-24-oxo-5beta-cholestan-26-oyl-CoA(4-) + H+ + NADH  (cytosol)
   Genes: SA03_RS09995 or SA03_RS21480

3. Taurodeoxycholate hydrolysis by bile salt hydrolase (EC 3.5.1.24), periplasmatic (TDCABSHepp)
   H2O + Taurodeoxycholic acid -> deoxycholic acid + Taurine  (periplasm)

Genes: SA03_RS09995, SA03_RS21480